Organism: Saccharomyces cerevisiae
Category: Metabolic

Description
The biosynthesis of cardiolipin (CL) begins in the endoplasmic reticulum. Glycerone phosphate interacts with an NADPH resulting in the release of NADP and glycerol 3-phosphate. Glycerol 3-phosphate reacts with glycerol-3-phosphate O-acyltransferase resulting in the release of 1-acyl-sn-glycerol 3-phosphate (lysophosphatidic acid or LysoPA). The resulting compound reacts with an acyl-CoA via lysophosphatidate acyltransferase, resulting in the release of a phosphatidic acid (PA or 1,2-diacyl-sn-glycerol 3-phosphate). Phosphatidic acid is transported to the mitochondrial outer membrane. Once in, it gets transported into the mitochondrial inner membrane. The phosphatidic acid reacts with cytidine triphosphate through a phosphatidate cytidyltransferase resulting in the release of a CDP-diacylglycerol (CDP-DG). The resulting compound reacts with a glycerol 3-phosphate through a CDP-diacylglycerol-glycerol-3-phosphate 3-phosphatidyltransferase resulting in the release of cytidine monophosphate and phosphatidylglycerophosphate (PGP). PGP reacts with phosphatidylglycerophosphatase GEP4 resulting in the release of phosphatidylglycerol (PG). PG reacts with a CDP-DG through a cardiolipin synthase resulting in the release of CL and cytidine monophosphate. Cardiolipin remodelling begins with the removal of an acyl chain to form 1-monolysocardiolipin (1-MLCL) via the lipase Cld1p. This is followed by the enzyme Taz1p transferring an acyl chain from a phospholipid (e.g. phosphatidylcholine) to reform cardiolipin.

Proteins
Glycerol-3-phosphate O-acyltransferase 2 (GPT2, P36148); Glycerol-3-phosphate O-acyltransferase 1 (SCT1, P32784); acyl-CoA:lyso-phospholipid acyltransferase (ALE1, Q08548); Probable 1-acyl-sn-glycerol-3-phosphate acyltransferase (SLC1, P33333); Lipase 4 (TGL4, P36165); Lysophosphatidic acid:oleoyl-CoA acyltransferase 1 (LOA1, Q06508); Lipase 5 (TGL5, Q12043); CDP-diacylglycerol--glycerol-3-phosphate 3-phosphatidyltransferase (PGS1, P25578); Phosphatidate cytidylyltransferase, mitochondrial (TAM41, P53230); Phosphatidylglycerophosphatase GEP4, mitochondrial (GEP4, P38812); Protein UPS1, mitochondrial (UPS1, Q05776); Mitochondrial distribution and morphology protein 34 (MDM34, P53083); Phosphatidate cytidylyltransferase (CDS1, P38221); Mitochondrial distribution and morphology protein 35 (MDM35, O60200); Maintenance of mitochondrial morphology protein 1 (MMM1, P41800); Mitochondrial distribution and morphology protein 10 (MDM10, P18409); Mitochondrial distribution and morphology protein 12 (MDM12, Q92328); Cardiolipin synthase (CMP-forming) (CRD1, Q07560); lipase Cldp1 (CENPK1137D_3078, N1P9W4); transacylase Taz1p (CENPK1137D_1833, N1NWI7)

Metabolites
(2E)-Hexadecenoyl-CoA; 1-MLCL(0:0/16:0/16:0/16:0); 1-palmitoylglycerol 3-phosphate; 2-MLCL(16:0/16:0/16:0/0:0); CDP-DG(14:1(9Z)/18:1(9Z)); CDP-DG(18:1(9Z)/20:1(11Z)); CL(14:1(9Z)/18:1(9Z)/18:1(9Z)/20:1(11Z)); Coenzyme A; Cytidine monophosphate; Cytidine triphosphate; Glycerol 3-phosphate; Glycerone phosphate; Hydrogen Ion; NADP; NADPH; PA(14:1(9Z)/18:1(9Z)); PG(14:1(9Z)/18:1(9Z)); PGP(14:1(9Z)/18:1(9Z)); Palmityl-CoA; Phosphate; Pyrophosphate; Water

Reactions
1. Hydrogen Ion + Glycerone phosphate + NADPH => NADP + Glycerol 3-phosphate
2. (2E)-Hexadecenoyl-CoA + Glycerol 3-phosphate => Coenzyme A + 1-palmitoylglycerol 3-phosphate; enzyme: Glycerol-3-phosphate O-acyltransferase (GPT2, SCT1)
3. Palmityl-CoA + 1-palmitoylglycerol 3-phosphate => Coenzyme A + PA(14:1(9Z)/18:1(9Z)); enzyme: oleoyl-CoA: lysophosphatidate acyltransferase (LOA1, ALE1, TGL4, SLC1, TGL5)
4. Transport: PA(14:1(9Z)/18:1(9Z)) [Endoplasmic Reticulum] => PA(14:1(9Z)/18:1(9Z)) [Mitochondrial Outer Membrane]; transporter: ERMES COMPLEX (MMM1, MDM12, MDM10, MDM34)
5. Transport: PA(14:1(9Z)/18:1(9Z)) [Mitochondrial Outer Membrane] => PA(14:1(9Z)/18:1(9Z)) [Inner Membrane]; transporter: Ups1/Mdm35p heterodimer (UPS1, MDM35)
6. Cytidine triphosphate + PA(14:1(9Z)/18:1(9Z)) + Hydrogen Ion => CDP-DG(14:1(9Z)/18:1(9Z)) + Pyrophosphate; enzyme: Phosphatidate cytidylyltransferase (CDS1, TAM41); EC 2.7.7.41
7. CDP-DG(14:1(9Z)/18:1(9Z)) + Glycerol 3-phosphate => Cytidine monophosphate + PGP(14:1(9Z)/18:1(9Z)) + Hydrogen Ion; enzyme: CDP-diacylglycerol--glycerol-3-phosphate 3-phosphatidyltransferase (PGS1); EC 2.7.8.5
8. Water + PGP(14:1(9Z)/18:1(9Z)) => PG(14:1(9Z)/18:1(9Z)) + Phosphate; enzyme: Phosphatidylglycerophosphatase GEP4, mitochondrial (GEP4); EC 3.1.3.27
9. CDP-DG(18:1(9Z)/20:1(11Z)) + PG(14:1(9Z)/18:1(9Z)) => Cytidine monophosphate + CL(14:1(9Z)/18:1(9Z)/18:1(9Z)/20:1(11Z)) + Hydrogen Ion; enzyme: Cardiolipin synthase (CMP-forming) (CRD1); EC 2.7.8.41
10. CL(14:1(9Z)/18:1(9Z)/18:1(9Z)/20:1(11Z)) => CL(14:1(9Z)/18:1(9Z)/18:1(9Z)/20:1(11Z)) (the change is not specified)
11. CL(14:1(9Z)/18:1(9Z)/18:1(9Z)/20:1(11Z)) => 1-MLCL(0:0/16:0/16:0/16:0); enzyme: lipase Cldp1 (CENPK1137D_3078)
12. 1-MLCL(0:0/16:0/16:0/16:0) => 2-MLCL(16:0/16:0/16:0/0:0)
13. 2-MLCL(16:0/16:0/16:0/0:0) => 2-MLCL(16:0/16:0/16:0/0:0) (the change is not specified)
14. 2-MLCL(16:0/16:0/16:0/0:0) => CL(14:1(9Z)/18:1(9Z)/18:1(9Z)/20:1(11Z)); enzyme: transacylase Taz1p (CENPK1137D_1833)

Pathway: Cardiolipin Biosynthesis CL(14:1(9Z)/18:1(9Z)/18:1(9Z)/20:1(11Z)) (SMP0010485, PW011343)